# De Novo Triacylglycerol Biosynthesis TG(22:1(13Z)/22:2(13Z,16Z)/24:0) (SMP0092318, PW093339)

Organism: Rattus norvegicus
Category: Metabolic

## Summary
A triglyceride (TG, triacylglycerol, TAG, or triacylglyceride) is an ester derived from glycerol and three fatty acids. Triglycerides are the main constituents of body fat in humans and other animals, as well as vegetable fat. They are also present in the blood to enable the bidirectional transference of adipose fat and blood glucose from the liver, and are a major component of human skin oils (Wikipedia). De novo biosynthesis of triglycerides is also known as the phosphatidic acid pathway, and it is mainly associated with the liver and adipose tissue. All membrane-localized enzymes are coloured dark green in the image. First, dihydroxyacetone phosphate (or glycerone phosphate) from glycolysis is used by the cytosolic enzyme glycerol-3-phosphate dehydrogenase [NAD(+)] to synthesize sn-glycerol 3-phosphate. Second, the mitochondrial outer membrane enzyme glycerol-3-phosphate acyltransferase esterifies an acyl-group to the sn-1 position of sn-glycerol 3-phosphate to form 1-acyl-sn-glycerol 3-phosphate (lysophosphatidic acid or LPA). The next three steps are localized to the endoplasmic reticulum membrane. The enzyme 1-acyl-sn-glycerol-3-phosphate acyltransferase converts LPA into phosphatidic acid (1,2-diacyl-sn-glycerol 3-phosphate) by esterifying an acyl-group to the sn-2 position of the glycerol backbone. Next, magnesium-dependent phosphatidate phosphatase catalyzes the conversion of phosphatidic acid into diacylglycerol. Last, the enzyme diacylglycerol O-acyltransferase synthesizes triacylglycerol from diacylglycerol and a fatty acyl-CoA.

## Reactions and transport
1. NADH + Dihydroxyacetone phosphate + Hydrogen Ion => NAD + Glycerol 3-phosphate; catalysed by Glycerol-3-phosphate dehydrogenase [NAD(+)], cytoplasmic (Gpd1l)
2. Glycerol 3-phosphate + Erucoyl-CoA => Coenzyme A + LPA(22:1(13Z)/0:0); catalysed by Glycerol-3-phosphate acyltransferase 2, mitochondrial (Gpat2)
3. Transport: LPA(22:1(13Z)/0:0) [Mitochondrial Outer Membrane] => LPA(22:1(13Z)/0:0) [Endoplasmic Reticulum Membrane]
4. LPA(22:1(13Z)/0:0) + Docosadienoyl-CoA => Coenzyme A + PA(22:1(13Z)/22:2(13Z,16Z)); catalysed by 1-acylglycerol-3-phosphate O-acyltransferase 1
5. Water + PA(22:1(13Z)/22:2(13Z,16Z)) => DG(22:1(13Z)/22:2(13Z,16Z)/0:0) + Phosphate; catalysed by Lipin 2
6. Tetracosanoyl-CoA + DG(22:1(13Z)/22:2(13Z,16Z)/0:0) => Coenzyme A + TG(22:1(13Z)/22:2(13Z,16Z)/24:0); catalysed by Diacylglycerol O-acyltransferase (Dgat1)

## Linked pathways
Glycolysis via Dihydroxyacetone phosphate

## Proteins
Glycerol-3-phosphate dehydrogenase [NAD(+)] (Gpd1l, D3ZAP9); Glycerol-3-phosphate acyltransferase 2, mitochondrial (Gpat2, D3ZI76); 1-acylglycerol-3-phosphate O-acyltransferase 1; Lipin 2; Diacylglycerol O-acyltransferase 1 (Dgat1, Q9ERM3)

## Metabolites
Coenzyme A; DG(22:1(13Z)/22:2(13Z,16Z)/0:0); Dihydroxyacetone phosphate; Docosadienoyl-CoA; Erucoyl-CoA; Glycerol 3-phosphate; Hydrogen Ion; LPA(22:1(13Z)/0:0); NAD; NADH; PA(22:1(13Z)/22:2(13Z,16Z)); Phosphate; TG(22:1(13Z)/22:2(13Z,16Z)/24:0); Tetracosanoyl-CoA; Water